Xylan Metabolism in an organism or community that the file does not name
Subsystem of SRR9220153.asm1 (Gibbons-Lab/2021_microbiome_course_data), a genome-scale metabolic model of an organism or community that the file does not name. It holds 4 reactions and 1 gene.
The model file names no subsystems; reactions are grouped by the subsystem or pathway that their identifiers have in BiGG, VMH, KEGG or MetaCyc, so a group may be only a fragment of its pathway.

- H2O + Xylan (4 backbone units, 1 glcur side chain) ⇌ D-Glucuronate + Xylotetraose in the cytosol. Alpha-glucuronidase, de-branching xylan, no gene assigned. MetaNetX MNXR100232.
- 3 H2O + Xylotetraose ⇌ 4 D-Xylose in the cytosol. Exo-xylosidase, encoded by k141_58_17. MetaNetX MNXR105258.
- 2 H2O + Xylotriose ⇌ 3 D-Xylose in the cytosol. Exo-xylosidase, encoded by k141_58_17. MetaNetX MNXR105259.
- H2O + Xylobiose ⇌ 2 D-Xylose in the cytosol. Exo-xylosidase, encoded by k141_58_17. MetaNetX MNXR105260.